One subsystem of Mada106 (Talon-Jost/SynCom), a genome-scale metabolic model of an organism or community that the file does not name: 7 reactions and 2 genes.

reaction | equation | compartment | EC | gene rule | PMID
D-glucose-6-phosphate aldose-ketose-isomerase | D-glucose-6-phosphate <-> D-fructose-6-phosphate | cytosol | 5.3.1.9 | - | -
beta-D-Glucose 6-phosphate ketol-isomerase | beta-D-Glucose 6-phosphate <-> D-fructose-6-phosphate | cytosol | 5.3.1.9 | - | -
D-glucose-6-phosphate:NADP+ 1-oxidoreductase | NADP + D-glucose-6-phosphate <-> H+ + NADPH + 6-phospho-D-glucono-1-5-lactone | cytosol | 1.1.1.49 | gnl_DSMZ_unitig_0_quiver_consensus_1511009_1509615 or gnl_DSMZ_unitig_0_quiver_consensus_1677635_1679104 | -
beta-D-Glucose-6-phosphate:NADP+ 1-oxoreductase | NADP + beta-D-Glucose 6-phosphate <-> H+ + NADPH + 6-phospho-D-glucono-1-5-lactone | cytosol | 1.1.1.49 | gnl_DSMZ_unitig_0_quiver_consensus_1511009_1509615 or gnl_DSMZ_unitig_0_quiver_consensus_1677635_1679104 | -
D-glucose-6-phosphate:NADP+ 1-oxidoreductase | NADP + 6-O-phosphonato-alpha-D-glucopyranose <-> H+ + NADPH + 6-phospho-D-glucono-1-5-lactone | cytosol | 1.1.1.49 | gnl_DSMZ_unitig_0_quiver_consensus_1511009_1509615 or gnl_DSMZ_unitig_0_quiver_consensus_1677635_1679104 | -
alpha-D-Glucose 6-phosphate ketol-isomerase | D-glucose-6-phosphate <-> beta-D-Glucose 6-phosphate | cytosol | 5.3.1.9 | - | -
alpha-D-Glucose 6-phosphate ketol-isomerase | 6-O-phosphonato-alpha-D-glucopyranose <-> 6-O-phosphonato-beta-D-fructofuranose | cytosol | 5.3.1.9 | - | -

Genes: gnl_DSMZ_unitig_0_quiver_consensus_1511009_1509615, gnl_DSMZ_unitig_0_quiver_consensus_1677635_1679104

Subsystem: formaldehyde oxidation I